Biosynthesis of various plant secondary metabolites - Acetobacter pasteurianus IFO 3283-26
KEGG pathway apx00999
Organism: Acetobacter pasteurianus IFO 3283-26 (Prokaryotes > Bacteria > Alphaproteobacteria > Acetobacter)
Derived from the reference map by orthology, which does not show that the pathway is active here.
Only part of this genome's gene assignments is listed here.
Class: Metabolism > Biosynthesis of other secondary metabolites

Reactions
L-Methionine => S-Adenosyl-L-methionine. Orthophosphate + Diphosphate + S-Adenosyl-L-methionine <=> ATP + L-Methionine + H2O (R00177, EC 2.5.1.6). Catalysed by S-adenosylmethionine synthetase: APA26_02930.
3-Dehydroshikimate => 3,5-Dehydroshikimate. 3-Dehydroshikimate + NADP+ <=> 3,5-Dehydroshikimate + NADPH + H+ (R12885, EC 1.1.1.25). Catalysed by shikimate dehydrogenase: APA26_08690.
